Fatty Acid Degradation in Streptomyces bingchenggensis BCW-1
Subsystem of KBase model GCF_000092385.1, a genome-scale metabolic model of Streptomyces bingchenggensis BCW-1. It holds 7 reactions and 36 genes.
The model file names no subsystems; reactions are grouped by the subsystem or pathway that their identifiers have in BiGG, VMH, KEGG or MetaCyc, so a group may be only a fragment of its pathway.

1. (S)-3-Hydroxybutanoyl-CoA:NAD+ oxidoreductase (rxn01451_c0), EC 1.1.1.211, 1.1.1.35
   NAD + (S)-3-Hydroxybutyryl-CoA <=> NADH + H+ + Acetoacetyl-CoA  (cytosol)
   Genes: SBI_RS03225 and SBI_RS42540 and SBI_RS12850 and SBI_RS06575 and SBI_RS15085 and SBI_RS47425 and SBI_RS18435 and SBI_RS48360 and SBI_RS13765 and SBI_RS12205
   KEGG R01975

2. Acetyl-CoA:acetyl-CoA C-acetyltransferase (rxn00178_c0), EC 2.3.1.9
   2 Acetyl-CoA <=> CoA + Acetoacetyl-CoA  (cytosol)
   Genes: (SBI_RS12855 and SBI_RS08315 and SBI_RS48310 and SBI_RS35780 and SBI_RS22315 and SBI_RS27175 and SBI_RS15080 and SBI_RS18370 and SBI_RS42545) or (SBI_RS37195 and SBI_RS12855 and SBI_RS08315 and SBI_RS30965 and SBI_RS48310 and SBI_RS35780 and SBI_RS22315 and SBI_RS27175 and SBI_RS18370 and SBI_RS42545)
   KEGG R00238

3. acyl-CoA dehydrogenase (octanoyl-CoA) (rxn10011_c0)
   NADH + H+ + (2E)-Octenoyl-CoA => NAD + Octanoyl-CoA  (cytosol)
   Genes: SBI_RS08215 and SBI_RS48340 and SBI_RS00785

4. acyl-CoA dehydrogenase (tetradecanoyl-CoA) (rxn10014_c0)
   NADH + H+ + (2E)-Tetradecenoyl-CoA => NAD + Myristoyl-CoA  (cytosol)
   Genes: SBI_RS00785 and SBI_RS48340 and SBI_RS08215

5. (S)-3-Hydroxybutanoyl-CoA 3-epimerase (rxn02345_c0), EC 5.1.2.3
   (S)-3-Hydroxybutyryl-CoA <=> (R)-3-Hydroxybutanoyl-CoA  (cytosol)
   Genes: SBI_RS15085 and SBI_RS12850
   KEGG R03276

6. (S)-3-Hydroxybutanoyl-CoA hydro-lyase (rxn02167_c0), EC 4.2.1.-, 4.2.1.17, 4.2.1.55
   (S)-3-Hydroxybutyryl-CoA <=> H2O + Crotonyl-CoA  (cytosol)
   Genes: SBI_RS48315 and SBI_RS12765 and SBI_RS48355 and SBI_RS42550 and SBI_RS05265 and SBI_RS40090 and SBI_RS15085 and SBI_RS20000 and SBI_RS22430 and SBI_RS15665 and SBI_RS17910 and SBI_RS30930
   KEGG R03026

7. Butanoyl-CoA:oxygen 2-oxidoreductase (rxn00872_c0), EC 1.3.3.6, 1.3.8.1, 1.3.99.-
   Crotonyl-CoA + FADH2 => FAD + H+ + Butyryl-CoA  (cytosol)
   Genes: SBI_RS34035
   KEGG R01175

Genes: SBI_RS03225, SBI_RS42540, SBI_RS12850, SBI_RS06575, SBI_RS15085, SBI_RS47425, SBI_RS18435, SBI_RS48360, SBI_RS13765, SBI_RS12205, SBI_RS12855, SBI_RS08315, SBI_RS48310, SBI_RS35780, SBI_RS22315, SBI_RS27175, SBI_RS15080, SBI_RS18370, SBI_RS42545, SBI_RS37195, SBI_RS30965, SBI_RS08215, SBI_RS48340, SBI_RS00785, SBI_RS34035, SBI_RS48315, SBI_RS12765, SBI_RS48355, SBI_RS42550, SBI_RS05265, SBI_RS40090, SBI_RS20000, SBI_RS22430, SBI_RS15665, SBI_RS17910, SBI_RS30930